filtered-Reactions.tbl (DriesClose/Validation-PaRMMoSaHN): L-isoleucine biosynthesis III
Organism: an organism or community that the file does not name
21 reactions and 6 genes.

1. L-Leucine:2-oxoglutarate aminotransferase (rxn00806_c0), EC 2.6.1.42
   2-Oxoglutarate + L-Leucine ⇌ L-Glutamate + 4MOP  (cytosol)
   Genes: BPNJPA_04765
   KEGG R01090; MetaNetX MNXR96229

2. L-Valine:2-oxoglutarate aminotransferase (rxn00903_c0), EC 2.6.1.42
   2-Oxoglutarate + L-Valine ⇌ L-Glutamate + 3-Methyl-2-oxobutanoate  (cytosol)
   Genes: BPNJPA_04765
   KEGG R01214; MetaNetX MNXR96230

3. L-Isoleucine:2-oxoglutarate aminotransferase (rxn01575_c0), EC 2.6.1.42
   2-Oxoglutarate + L-Isoleucine ⇌ L-Glutamate + 3MOP  (cytosol)
   Genes: BPNJPA_04765
   KEGG R02199; MetaNetX MNXR96228

4. (R)-2,3-Dihydroxy-3-methylbutanoate:NADP+ oxidoreductase (isomerizing) (rxn15466_c0), EC 1.1.1.86, 1.1.1.89
   NADP + (2R)-2,3-dihydroxy-3-methylbutanoate ⇌ H+ + NADPH + (2S)-2-hydroxy-2-methyl-3-oxobutanoate  (cytosol)
   Genes: BPNJPA_06410

5. (S)-2-Acetolactate pyruvate-lyase (carboxylating) (rxn15491_c0), EC 2.2.1.6, 4.1.3.18
   TPP + (2S)-2-hydroxy-2-methyl-3-oxobutanoate ⇌ Pyruvate + 2-Hydroxyethyl-ThPP  (cytosol)
   Genes: BPNJPA_04755 or BPNJPA_09125

6. pyruvate:pyruvate acetaldehydetransferase (decarboxylating) (rxn00003_c0), EC 2.2.1.6, 4.1.3.18
   2 Pyruvate + H+ → CO2 + ALCTT  (cytosol)
   Genes: BPNJPA_04755 or BPNJPA_09125
   KEGG R00006; MetaNetX MNXR106335

7. 2-Acetolactate pyruvate-lyase (carboxylating) (rxn02185_c0), EC 2.2.1.6, 4.1.3.18
   ALCTT + TPP ⇌ Pyruvate + 2-Hydroxyethyl-ThPP  (cytosol)
   Genes: BPNJPA_04755 or BPNJPA_09125
   KEGG R03050; MetaNetX MNXR107912

8. pyruvate:thiamin diphosphate acetaldehydetransferase (decarboxylating) (rxn00011_c0), EC 2.2.1.6, 4.1.3.18
   Pyruvate + H+ + TPP → CO2 + 2-Hydroxyethyl-ThPP  (cytosol)
   Genes: BPNJPA_04755 or BPNJPA_09125
   KEGG R00014; MetaNetX MNXR102428

9. (S)-2-Aceto-2-hydroxybutanoate pyruvate-lyase (carboxylating) (rxn03194_c0), EC 2.2.1.6, 4.1.3.18
   2-Hydroxyethyl-ThPP + 2-Oxobutyrate ⇌ TPP + 2-Aceto-2-hydroxybutanoate  (cytosol)
   Genes: BPNJPA_04755 or BPNJPA_09125

10. (S)-2-Aceto-2-hydroxybutanoate:NADP+ oxidoreductase (isomerizing) (rxn03436_c0), EC 1.1.1.86, 1.1.1.89
   2-Aceto-2-hydroxybutanoate ⇌ (R)-3-Hydroxy-3-methyl-2-oxopentanoate  (cytosol)
   Genes: BPNJPA_06410

11. (R)-2,3-Dihydroxy-3-methylpentanoate:NADP+ oxidoreductase (isomerizing) (rxn03435_c0), EC 1.1.1.86, 1.1.1.89
   NADP + 2,3-Dihydroxy-3-methylvalerate ⇌ H+ + NADPH + (R)-3-Hydroxy-3-methyl-2-oxopentanoate  (cytosol)
   Genes: BPNJPA_06410

12. ketol-acid reductoisomerase (2-Acetolactate) (rxn08764_c0), EC 1.1.1.86, 1.1.1.89
   H+ + NADPH + 2-Aceto-2-hydroxybutanoate ⇌ NADP + 2,3-Dihydroxy-3-methylvalerate  (cytosol)
   Genes: BPNJPA_06410

13. (R)-2,3-Dihydroxy-3-methylpentanoate hydro-lyase (rxn03437_c0), EC 4.2.1.9
   2,3-Dihydroxy-3-methylvalerate → H2O + 3MOP  (cytosol)
   Genes: BPNJPA_06200 or BPNJPA_09130

14. dihydroxy-acid dehydratase (2,3-dihydroxy-3-methylpentanoate) (rxn09889_c0), EC 4.2.1.9
   2,3-Dihydroxy-3-methylvalerate → H2O + (R)-2-Oxo-3-methylpentanoate  (cytosol)
   Genes: BPNJPA_06200 or BPNJPA_09130

15. pyruvate:2-oxobutanoate acetaldehydetransferase (decarboxylating) (rxn08043_c0), EC 2.2.1.6, 4.1.3.18
   Pyruvate + H+ + 2-Oxobutyrate → CO2 + 2-Aceto-2-hydroxybutanoate  (cytosol)
   Genes: BPNJPA_04755 or BPNJPA_09125

16. pyruvate:pyruvate acetaldehydetransferase (decarboxylating) (rxn15021_c0), EC 2.2.1.6, 4.1.3.18
   2 Pyruvate + H+ → CO2 + (2S)-2-hydroxy-2-methyl-3-oxobutanoate  (cytosol)
   Genes: BPNJPA_04755 or BPNJPA_09125

17. (S)-2-Acetolactate methylmutase (rxn15511_c0), EC 1.1.1.86, 1.1.1.89
   (2S)-2-hydroxy-2-methyl-3-oxobutanoate ⇌ 2-Oxo-3-hydroxyisovalerate  (cytosol)
   Genes: BPNJPA_06410

18. (R)-2,3-Dihydroxy-3-methylbutanoate:NADP+ oxidoreductase (isomerizing) (rxn03068_c0), EC 1.1.1.86, 1.1.1.89
   NADP + 2,3-Dihydroxy-isovalerate ⇌ H+ + NADPH + 2-Oxo-3-hydroxyisovalerate  (cytosol)
   Genes: BPNJPA_06410

19. 2,3-Dihydroxy-3-methylbutanoate:NADP+ oxidoreductase (isomerizing) (rxn02186_c0), EC 1.1.1.86, 1.1.1.89
   ALCTT + H+ + NADPH → NADP + 2,3-Dihydroxy-isovalerate  (cytosol)
   Genes: BPNJPA_06410
   KEGG R03051; MetaNetX MNXR107913

20. 2,3-Dihydroxy-3-methylbutanoate hydro-lyase (rxn00898_c0), EC 4.2.1.9
   2,3-Dihydroxy-isovalerate → H2O + 3-Methyl-2-oxobutanoate  (cytosol)
   Genes: BPNJPA_06200 or BPNJPA_09130
   KEGG R01209; MetaNetX MNXR106867

21. (R)-2,3-Dihydroxy-3-methylbutanoate hydro-lyase (rxn15467_c0), EC 4.2.1.9
   (2R)-2,3-dihydroxy-3-methylbutanoate → H2O + 3-Methyl-2-oxobutanoate  (cytosol)
   Genes: BPNJPA_06200 or BPNJPA_09130

Genes: BPNJPA_04755, BPNJPA_09125, BPNJPA_04765, BPNJPA_06200, BPNJPA_09130, BPNJPA_06410